Folate biosynthesis in Lactobacillus crispatus
Subsystem of Lactobacillus crispatus strain VMC6 (Tjmoutinho/Lactobacillus), a genome-scale metabolic model of Lactobacillus crispatus. It holds 6 reactions and 2 genes.
The model file names no subsystems; reactions are grouped by the subsystem or pathway that their identifiers have in BiGG, VMH, KEGG or MetaCyc, so a group may be only a fragment of its pathway.

reaction | equation | compartment | EC | gene rule | PMID
rxn00302_c: GTP 8,9-hydrolase | H2O + GTP → Formamidopyrimidine nucleoside triphosphate | cytosol | 3.5.4.16 | 47770_._30_._peg_._1237 | -
rxn03419_c: formamidopyrimidine nucleoside triphosphate amidohydrolase | H2O + Formamidopyrimidine nucleoside triphosphate ⇌ Formate + H+ + 2,5-Diaminopyrimidine nucleoside triphosphate | cytosol | 3.5.4.16 | 47770_._30_._peg_._1237 | -
rxn03421_c: 2,5-Diaminopyrimidine nucleoside triphosphate mutase | 2,5-Diaminopyrimidine nucleoside triphosphate ⇌ 2,5-Diamino-6-(5'-triphosphoryl-3',4'-trihydroxy-2'-oxopentyl)- amino-4-oxopyrimidine | cytosol | 3.5.4.16 | 47770_._30_._peg_._1237 | -
rxn03174_c: 2-Amino-4-hydroxy-6-(erythro-1,2,3-trihydroxypropyl) dihydropteridine triphosphate hydrolase | 2,5-Diamino-6-(5'-triphosphoryl-3',4'-trihydroxy-2'-oxopentyl)- amino-4-oxopyrimidine → H2O + 7,8-Dihydroneopterin 3'-triphosphate | cytosol | 3.5.4.16 | 47770_._30_._peg_._1237 | -
rxn01603_c: 7,8-dihydropteroate:L-glutamate ligase (ADP-forming) | ATP + L-Glutamate + Dihydropteroate → ADP + Phosphate + H+ + Dihydrofolate | cytosol | 6.3.2.12, 6.3.2.17 | 47770_._30_._peg_._1295 and 47770_._30_._peg_._1295 | -
rxn00689_c: Tetrahydrofolate:L-glutamate gamma-ligase (ADP-forming) | ATP + L-Glutamate + Tetrahydrofolate → ADP + Phosphate + H+ + THF-L-glutamate | cytosol | 6.3.2.17 | 47770_._30_._peg_._1295 and 47770_._30_._peg_._1295 | -